A KEGG organism pathway
Organism: Streptococcus gallolyticus subsp. gallolyticus ATCC BAA-2069 (Prokaryotes > Bacteria > Bacilli > Streptococcus)
Projected from a reference pathway through KEGG orthologs, so not all of it need apply to this organism.
Only part of this genome's gene assignments is listed here.

Reaction sequence 1 (genes listed for only part of it):
(1) IMP => N6-(1,2-Dicarboxyethyl)-AMP. GTP + IMP + L-Aspartate <=> GDP + Orthophosphate + N6-(1,2-Dicarboxyethyl)-AMP (R01135, EC 6.3.4.4). Catalysed by adenylosuccinate synthase: purA (SGGBAA2069_c21320).
(2) N6-(1,2-Dicarboxyethyl)-AMP => AMP. N6-(1,2-Dicarboxyethyl)-AMP <=> Fumarate + AMP (R01083, EC 4.3.2.2). Catalysed by adenylosuccinate lyase: purB (SGGBAA2069_c00370).
(3) AMP <=> ADP. ATP + AMP <=> 2 ADP (R00127, EC 2.7.4.3). Catalysed by adenylate kinase: adk (SGGBAA2069_c00730).
(4) ADP <=> ATP. Reaction R00331.

Reaction sequence 2 (genes listed for only part of it):
(1) UDP <=> dUDP. dUDP + Thioredoxin disulfide + H2O <=> Thioredoxin + UDP (R02018, EC 1.17.4.1). Catalysed by ribonucleoside-diphosphate reductase alpha chain: nrdE (SGGBAA2069_c06630); ribonucleoside-diphosphate reductase beta chain: nrdF (SGGBAA2069_c06610).
(2) dUDP <=> dUTP. Reaction R02331.
(3) dUTP => dUMP. Reaction R02100.
(4) dUMP => dTMP. dUMP + 5,10-Methylenetetrahydrofolate <=> Dihydrofolate + dTMP (R02101, EC 2.1.1.45). Catalysed by thymidylate synthase: thyA (SGGBAA2069_c12490).
(5) dTMP => dTDP. ATP + dTMP <=> ADP + dTDP (R02094, EC 2.7.4.9). Catalysed by dTMP kinase: tmk (SGGBAA2069_c17130).
(6) dTDP <=> dTTP. Reaction R02093.

Reaction sequence 3 (genes listed for only part of it):
(1) ADP => dADP. dADP + Thioredoxin disulfide + H2O <=> Thioredoxin + ADP (R02017, EC 1.17.4.1). Catalysed by ribonucleoside-diphosphate reductase alpha chain: nrdE; ribonucleoside-diphosphate reductase beta chain: nrdF.
(2) dADP <=> dATP. Reaction R01137.
(3) New starting compound: GDP => dGDP. dGDP + Thioredoxin disulfide + H2O <=> GDP + Thioredoxin (R02019, EC 1.17.4.1). Catalysed by ribonucleoside-diphosphate reductase alpha chain: nrdE; ribonucleoside-diphosphate reductase beta chain: nrdF.
(4) dGDP <=> dGTP. Reaction R01857.
(5) New starting compound: CDP => dCDP. dCDP + Thioredoxin disulfide + H2O <=> Thioredoxin + CDP (R02024, EC 1.17.4.1). Catalysed by ribonucleoside-diphosphate reductase alpha chain: nrdE; ribonucleoside-diphosphate reductase beta chain: nrdF.
(6) dCDP <=> dCTP. Reaction R02326.
(7) New starting compound: UDP <=> dUDP. Reaction R02018 (nrdE, nrdF), as in step 1 of reaction sequence 2.
(8) dUDP <=> dUTP. Reaction R02331.

Reaction sequence 4 (genes listed for only part of it):
(1) UMP <=> UDP. ATP + UMP <=> ADP + UDP (R00158, EC 2.7.4.22). Catalysed by uridylate kinase: pyrH (SGGBAA2069_c16690).
(2) UDP <=> UTP. Reaction R00156.
(3) UTP => CTP. ATP + UTP + Ammonia <=> ADP + Orthophosphate + CTP (R00571, EC 6.3.4.2). Catalysed by CTP synthase: pyrG (SGGBAA2069_c02860). Alternatively: ATP + UTP + L-Glutamine + H2O <=> ADP + Orthophosphate + CTP + L-Glutamate (R00573, EC 6.3.4.2). Catalysed by CTP synthase: pyrG.
(4) CTP <=> CDP. Reaction R00570.

Reaction sequence 5 (genes listed for only part of it):
(1) IMP => Xanthosine 5'-phosphate. IMP + NAD+ + H2O <=> Xanthosine 5'-phosphate + NADH + H+ (R01130, EC 1.1.1.205). Catalysed by IMP dehydrogenase: guaB (SGGBAA2069_c23010).
(2) Xanthosine 5'-phosphate => GMP. Reaction R01230 or R01231.
(3) GMP <=> GDP. ATP + GMP <=> ADP + GDP (R00332, EC 2.7.4.8). Catalysed by guanylate kinase: gmk (SGGBAA2069_c04240).
(4) GDP <=> GTP. Reaction R00330.

Reaction sequence 6 (genes listed for only part of it):
(1) GMP => Guanosine. Reaction R01227.
(2) Guanosine <=> Guanine. Guanosine + Orthophosphate <=> Guanine + alpha-D-Ribose 1-phosphate (R02147, EC 2.4.2.1). Catalysed by purine-nucleoside phosphorylase: punA (SGGBAA2069_c09130); purine-nucleoside phosphorylase: deoD1 (SGGBAA2069_c09160).
(3) Guanine => Xanthine. Guanine + H2O <=> Xanthine + Ammonia (R01676, EC 3.5.4.3). Catalysed by guanine deaminase: guaD (SGGBAA2069_c14430).
(4) Xanthine => Urate. Reaction R02103 or R02107.

Further reactions:
- Adenosine => Inosine. Adenosine + H2O <=> Inosine + Ammonia (R01560, EC 3.5.4.4). Catalysed by adenosine deaminase: add (SGGBAA2069_c15080).
- Inosine <=> Hypoxanthine. Inosine + Orthophosphate <=> Hypoxanthine + alpha-D-Ribose 1-phosphate (R01863, EC 2.4.2.1). Catalysed by purine-nucleoside phosphorylase: punA; purine-nucleoside phosphorylase: deoD1.
- Hypoxanthine => IMP. IMP + Diphosphate <=> Hypoxanthine + 5-Phospho-alpha-D-ribose 1-diphosphate (R01132, EC 2.4.2.8). Catalysed by hypoxanthine phosphoribosyltransferase: hpt (SGGBAA2069_c00140).
- GMP => IMP. IMP + Ammonia + NADP+ <=> GMP + NADPH + H+ (R01134, EC 1.7.1.7). Catalysed by GMP reductase: guaC (SGGBAA2069_c10010).
- Deoxyguanosine <=> Guanine. Deoxyguanosine + Orthophosphate <=> Guanine + 2-Deoxy-D-ribose 1-phosphate (R01969, EC 2.4.2.1). Catalysed by purine-nucleoside phosphorylase: punA; purine-nucleoside phosphorylase: deoD1.
- Guanine => GMP. GMP + Diphosphate <=> Guanine + 5-Phospho-alpha-D-ribose 1-diphosphate (R01229, EC 2.4.2.22, 2.4.2.8). Catalysed by hypoxanthine phosphoribosyltransferase: hpt; xanthine phosphoribosyltransferase: xpt (SGGBAA2069_c10050).
- dGMP <=> dGDP. ATP + dGMP <=> ADP + dGDP (R02090, EC 2.7.4.8). Catalysed by guanylate kinase: gmk.
- Uracil => UMP. UMP + Diphosphate <=> Uracil + 5-Phospho-alpha-D-ribose 1-diphosphate (R00966, EC 2.4.2.9). Catalysed by pyrimidine operon attenuation protein / uracil phosphoribosyltransferase: pyrR (SGGBAA2069_c13260).
- Uridine => UMP. ATP + Uridine <=> ADP + UMP (R00964, EC 2.7.1.48). Catalysed by uridine kinase: udk (SGGBAA2069_c07230).
- Uridine => UMP. GTP + Uridine <=> GDP + UMP (R00968, EC 2.7.1.48). Catalysed by uridine kinase: udk.
- Cytidine => CMP. ATP + Cytidine <=> ADP + CMP (R00513, EC 2.7.1.48). Catalysed by uridine kinase: udk.
- Cytidine => CMP. GTP + Cytidine <=> GDP + CMP (R00517, EC 2.7.1.48). Catalysed by uridine kinase: udk.
- dCMP => dUMP. dCMP + H2O <=> dUMP + Ammonia (R01663, EC 3.5.4.12). Catalysed by dCMP deaminase: SGGBAA2069_c18540.
- dUMP => dUDP. ATP + dUMP <=> ADP + dUDP (R02098, EC 2.7.4.9). Catalysed by dTMP kinase: tmk.
- Adenosine <=> Adenine. Adenosine + Orthophosphate <=> Adenine + alpha-D-Ribose 1-phosphate (R01561, EC 2.4.2.1). Catalysed by purine-nucleoside phosphorylase: punA; purine-nucleoside phosphorylase: deoD1.
- Xanthine => Xanthosine 5'-phosphate. Xanthosine 5'-phosphate + Diphosphate <=> Xanthine + 5-Phospho-alpha-D-ribose 1-diphosphate (R02142, EC 2.4.2.22, 2.4.2.8). Catalysed by hypoxanthine phosphoribosyltransferase: hpt; xanthine phosphoribosyltransferase: xpt.
- Xanthosine <=> Xanthine. Xanthosine + Orthophosphate <=> Xanthine + alpha-D-Ribose 1-phosphate (R02297, EC 2.4.2.1). Catalysed by purine-nucleoside phosphorylase: punA; purine-nucleoside phosphorylase: deoD1.
- ATP => dATP. ATP + Formate <=> dATP + CO2 + H2O (R11634, EC 1.1.98.6). Catalysed by ribonucleoside-triphosphate reductase (formate): nrdD (SGGBAA2069_c21820).
- GTP => dGTP. GTP + Formate <=> dGTP + CO2 + H2O (R11633, EC 1.1.98.6). Catalysed by ribonucleoside-triphosphate reductase (formate): nrdD.
- UTP => dUTP. UTP + Formate <=> dUTP + CO2 + H2O (R11635, EC 1.1.98.6). Catalysed by ribonucleoside-triphosphate reductase (formate): nrdD.
- CTP => dCTP. CTP + Formate <=> dCTP + CO2 + H2O (R11636, EC 1.1.98.6). Catalysed by ribonucleoside-triphosphate reductase (formate): nrdD.
- Deoxyinosine <=> Hypoxanthine. Deoxyinosine + Orthophosphate <=> Hypoxanthine + 2-Deoxy-D-ribose 1-phosphate (R02748, EC 2.4.2.1). Catalysed by purine-nucleoside phosphorylase: punA; purine-nucleoside phosphorylase: deoD1.
- dAMP <=> dADP. ATP + dAMP <=> ADP + dADP (R01547, EC 2.7.4.3). Catalysed by adenylate kinase: adk.
- Deoxyadenosine => Deoxyinosine. Deoxyadenosine + H2O <=> Deoxyinosine + Ammonia (R02556, EC 3.5.4.4). Catalysed by adenosine deaminase: add.
- Deoxyadenosine <=> Adenine. Deoxyadenosine + Orthophosphate <=> Adenine + 2-Deoxy-D-ribose 1-phosphate (R02557, EC 2.4.2.1). Catalysed by purine-nucleoside phosphorylase: punA; purine-nucleoside phosphorylase: deoD1.

Name of this pathway: Nucleotide metabolism - Streptococcus gallolyticus subsp. gallolyticus ATCC BAA-2069
KEGG pathway sgg01232
Class: Pathway map

Modules complete in this genome:
- Adenine ribonucleotide biosynthesis, IMP => ADP,ATP (M00049)
- Pyrimidine deoxyribonucleotide biosynthesis, UDP => dTTP (M00938)
